One subsystem of Bacillus_subtilis_subsp._subtilis_str._168_SEED_model (yw595/SEED), a genome-scale metabolic model of Bacillus subtilis subsp. subtilis str. 168: 5 reactions and 5 genes.

1. adenosylcobinamide amidohydrolase, EC 3.5.1.90
   1-Aminopropan-2-ol + Adenosylcobyric acid <=> H2O + Adenosyl cobinamide  (cytosol)
   Genes: peg.3322

2. ATP:cobinamide Cobeta-adenosyltransferase, EC 2.5.1.17
   ATP + Cobinamide <=> Triphosphate + Adenosyl cobinamide  (cytosol)
   Genes: peg.3321

3. ATP:cob(I)yrinic acid-a,c-diamide Cobeta-adenosyltransferase, EC 2.5.1.17
   ATP + Cob(I)yrinate diamide <=> Triphosphate + Adenosyl cobyrinate diamide  (cytosol)
   Genes: peg.3321

4. cob(I)alamin adenosyltransferase, EC 2.5.1.17
   ATP + Cbl <=> Calomide + Triphosphate  (cytosol)
   Genes: peg.3321

5. S-Adenosyl-L-methionine:uroporphyrin-III C-methyltransferase, EC 1.3.1.76
   NAD + Precorrin 2 <=> NADH + H+ + Sirohydrochlorin  (cytosol)
   Genes: (peg.1563 and peg.1565) or (peg.329)

Genes: peg.3322, peg.3321, peg.1563, peg.1565, peg.329

Subsystem: Coenzyme B12 biosynthesis